ModelinRefCondition_pgp184_6_9_12_15_c (bgoli/cbmpy-dev): Folate Metabolism
Organism: an organism or community that the file does not name
12 reactions.
The model file names no subsystems; reactions are grouped by the subsystem or pathway that their identifiers have in BiGG, VMH, KEGG or MetaCyc, so a group may be only a fragment of its pathway.

reaction | equation | compartment | EC | gene rule | PMID
2-amino-4-hydroxy-6-hydroxymethyldihydropteridine diphosphokinase | ATP + 2-Amino-4-hydroxy-6-hydroxymethyl-7,8-dihydropteridine => H+ + AMP + 2-Amino-4-hydroxy-6-hydroxymethyl-7,8-dihydropteridine diphosphate | cytosol | - | - | -
dihydropteroate synthase | 2-Amino-4-hydroxy-6-hydroxymethyl-7,8-dihydropteridine diphosphate + 4-Aminobenzoate => Diphosphate + Dihydropteroate | cytosol | 2.5.1.15 | - | -
aminomethyltransferase | H+ + 5-Formyltetrahydrofolate <=> H2O + 5,10-Methenyltetrahydrofolate | cytosol | - | - | -
methenyltetrahydrofolate cyclohydrolase | H2O + 5,10-Methenyltetrahydrofolate <=> H+ + 10-Formyltetrahydrofolate | cytosol | 1.5.1.15, 3.5.4.9 | - | -
formyltetrahydrofolate deformylase | H2O + 10-Formyltetrahydrofolate => H+ + 5,6,7,8-Tetrahydrofolate + Formate | cytosol | 3.5.1.10 | - | -
formate-tetrahydrofolate ligase | ATP + 5,6,7,8-Tetrahydrofolate + Formate => ADP + Phosphate + 10-Formyltetrahydrofolate | cytosol | 6.3.4.3 | - | -
Glycine Cleavage System | NAD+ + 5,6,7,8-Tetrahydrofolate + Glycine => NADH + CO2 + Ammonium + 5,10-Methylenetetrahydrofolate | cytosol | 1.4.4.2, 1.8.1.4, 2.1.2.10 | - | -
5,10-methylenetetrahydrofolate reductase (NADH) | 2 H+ + NADH + 5,10-Methylenetetrahydrofolate => NAD+ + 5-Methyltetrahydrofolate | cytosol | 1.5.1.20 | - | -
methylenetetrahydrofolate dehydrogenase (NADP) | NADP+ + 5,10-Methylenetetrahydrofolate => NADPH + 5,10-Methenyltetrahydrofolate | cytosol | 1.5.1.5 | - | -
methylenetetrahydrofolate dehydrogenase (NAD) | NAD+ + 5,10-Methylenetetrahydrofolate => NADH + 5,10-Methenyltetrahydrofolate | cytosol | 1.5.1.15 | - | -
Tetrahydrofolate_L-glutamate gamma-ligase (ADP-forming) | ATP + L-Glutamate + 5,6,7,8-Tetrahydrofolate <=> ADP + H+ + Phosphate + Tetrahydrofolyl-[Glu](2) | cytosol | 6.3.2.17 | - | -
Glycolaldehyde dehydrogenase | NAD+ + H2O + Glycolaldehyde => 2 H+ + NADH + Glycolate | cytosol | 1.2.1.21 | - | -